Cardiolipin Biosynthesis CL(a-13:0/16:0/i-18:0/23:0) (SMP0234826)

Organism: Homo sapiens
Category: Metabolite Pathway / Metabolic

Summary
Cardiolipin (CL) is an important component of the inner mitochondrial membrane where it constitutes about 20% of the total lipid composition. It is essential for the optimal function of numerous enzymes that are involved in mitochondrial energy metabolism (Wikipedia). Cardiolipin biosynthesis occurs mainly in the mitochondria, but there also exists an alternative synthesis route for CDP-diacylglycerol that takes place in the endoplasmic reticulum. This second route may supplement this pathway. All membrane-localized enzymes are coloured dark green in the image. First, dihydroxyacetone phosphate (or glycerone phosphate) from glycolysis is used by the cytosolic enzyme glycerol-3-phosphate dehydrogenase [NAD(+)] to synthesize sn-glycerol 3-phosphate. Second, the mitochondrial outer membrane enzyme glycerol-3-phosphate acyltransferase esterifies an acyl-group to the sn-1 position of sn-glycerol 3-phosphate to form 1-acyl-sn-glycerol 3-phosphate (lysophosphatidic acid or LPA). Third, the enzyme 1-acyl-sn-glycerol-3-phosphate acyltransferase converts LPA into phosphatidic acid (PA or 1,2-diacyl-sn-glycerol 3-phosphate) by esterifying an acyl-group to the sn-2 position of the glycerol backbone. PA is then transferred to the inner mitochondrial membrane to continue cardiolipin synthesis. Fourth, magnesium-dependent phosphatidate cytidylyltransferase catalyzes the conversion of PA into CDP-diacylglycerol. Fifth, CDP-diacylglycerol--glycerol-3-phosphate 3-phosphatidyltransferase synthesizes phosphatidylglycerophosphate (PGP). Sixth, phosphatidylglycerophosphatase and protein-tyrosine phosphatase dephosphorylates PGP to form phosphatidylglycerol (PG). Last, cardiolipin synthase catalyzes the synthesis of cardiolipin by transferring a phosphatidyl group from a second CDP-diacylglycerol to PG. It requires a divalent metal cation cofactor.

Proteins
Glycerol-3-phosphate dehydrogenase [NAD(+)], cytoplasmic (GPD1, P21695); 1-Acyl-sn-glycerol-3-phosphate acyltransferase epsilon (AGPAT5, Q9NUQ2); Phosphatidate cytidylyltransferase 2 (CDS2, O95674); CDP-diacylglycerol--glycerol-3-phosphate 3-phosphatidyltransferase, mitochondrial (PGS1, Q32NB8); Phosphatidylglycerophosphatase and protein-tyrosine phosphatase 1 (PTPMT1, Q8WUK0); Cardiolipin synthase (CRLS1, Q9UJA2); Glycerol-3-phosphate acyltransferase

Genes in the diagram
GPAM

Metabolites
Anteisotridecanoyl-CoA; Coenzyme A; Cytidine monophosphate; Cytidine triphosphate; Dihydroxyacetone phosphate; Glycerol 3-phosphate; Hydrogen Ion; LysoPA(a-13:0/0:0); NAD; NADH; PG(16:0/16:0); Phosphate; Pyrophosphate; Water

Reactions among these elements
1. Dihydroxyacetone phosphate + NADH => Glycerol 3-phosphate + NAD; enzyme: Glycerol-3-phosphate dehydrogenase [NAD(+)], cytoplasmic (GPD1)
2. Anteisotridecanoyl-CoA + Glycerol 3-phosphate => Coenzyme A + LysoPA(a-13:0/0:0); enzyme: Glycerol-3-phosphate acyltransferase (GPAM)

References
PMID 16678169, PMID 21173190, PMID 22409430, PMID 18238778, PMID 24549054, PMID 7772607, PMID 14702039, PMID 17974005